One subsystem of Mergem of new_model translated to metanetx (mergem v1.1.0) (natJimenez/eukaryo_methods), a genome-scale metabolic model of an organism or community that the file does not name: 14 reactions and 38 genes.
The model file names no subsystems; reactions are grouped by the subsystem or pathway that their identifiers have in BiGG, VMH, KEGG or MetaCyc, so a group may be only a fragment of its pathway.

1. S-Adenosylmethioninamine:Cadaverine 3-Aminopropyltransferase
   Cadaverine + S-Adenosylmethioninamine <=> Aminopropylcadaverine + H+ + 5-Methylthioadenosine  (cytosol)
   Genes: mfu:LILAB_15280 or lmay:DPV73_19440 or nax:HC341_09255 or lbi:LEPBI_II0106 or aeh:Mlg_0336

2. Isocitrate Dehydrogenase (Nadp+)
   Nadp + Isocitrate => Nadph + Co2 + 2-Oxoglutarate  (cytosol)
   Genes: psez:HME7025_00498 or ald:GFH31_09110 or bdc:DOE51_18175 or nba:CUN60_02420

3. (5-Glutamyl)-Peptide:Amino-Acid 5-Glutamyltransferase
   R-S-Glutathione + H2O <=> R-S-Cysteinylglycine + L-Glutamate  (cytosol)
   Genes: pcay:FRD00_03885 or gai:IMCC3135_03320 or aeh:Mlg_2514

4. Cytosol Aminopeptidase
   H2O + R-S-Cysteinylglycine <=> R-S-Alanine + Glycine  (cytosol)
   Genes: sox:TM7x_02300 or gvi:gll0729 or phn:PAEH1_05000 or cga:Celgi_2536 or aun:AWM73_05260 or sbe:RAAC3_TM7C01G0839 or amr:AM1_3796 or xcz:EBN15_04645 or lali:LA20249_09250 or nur:ATY38_14835 or sbag:UW38_C0001G0262

5. Rxn-6622.D
   H2O + Cys-Gly <=> Glycine + L-Cysteine  (cytosol)
   Genes: sox:TM7x_02300 or gvi:gll0729 or phn:PAEH1_05000 or cga:Celgi_2536 or aun:AWM73_05260 or sbe:RAAC3_TM7C01G0839 or amr:AM1_3796 or xcz:EBN15_04645 or lali:LA20249_09250 or nur:ATY38_14835 or sbag:UW38_C0001G0262

6. Glutathione Synthase
   Atp + Glycine + Gamma-Glutamylcysteine => Adp + Phosphate + Gsh + H+  (cytosol)
   Genes: din:Selin_1303

7. Glutathione:L-Amino-Acid 5-Glutamyltransferase
   Gsh + L-Amino Acid <=> (5-L-Glutamyl)-L-Amino Acid + Cys-Gly  (cytosol)
   Genes: pcay:FRD00_03885 or gai:IMCC3135_03320 or aeh:Mlg_2514

8. (5-L-Glutamyl)-L-Amino-Acid 5-Glutamyltransferase (Cyclizing)
   (5-L-Glutamyl)-L-Amino Acid <=> 5-Oxoproline + L-Amino Acid  (cytosol)
   Genes: dru:Desru_2680

9. 5-Oxoprolinase-(Atp-Hydrolysing)-Rxn
   2 H2O + Atp + 5-Oxoproline <=> Adp + Phosphate + L-Glutamate + H+  (cytosol)
   Genes: dwd:DSCW_40810

10. Glutathione Gamma-Glutamylaminopeptidase
   H2O + Gsh <=> L-Glutamate + Cys-Gly  (cytosol)
   Genes: pcay:FRD00_03885 or gai:IMCC3135_03320 or aeh:Mlg_2514

11. Glutathione Reductase (Nadph)
   Oxidized Glutathione + Nadph + H+ <=> Nadp + 2 Gsh  (cytosol)
   Genes: ops:A8A54_04665 or lmoo:LMOSLCC2378_0924 or pmai:CF386_02985 or epe:CI789_19660 or ccro:CMC5_074660

12. Glutathione-Peroxidase-Rxn.D
   H2O2 + 2 Gsh => 2 H2O + Oxidized Glutathione  (cytosol)
   Genes: ask:EI285_04925 or cac:CA_C1570 or oho:Oweho_0446 or scn:Solca_2446 or bsto:C0V70_11445 or pnp:IJ22_20340

13. Glutathione:Protein-Disulfide Oxidoreductase
   Protein Dithiol + Oxidized Glutathione <=> Protein Disulfide + 2 Gsh  (cytosol)
   Genes: hdn:Hden_2835

14. (5-L-Glutamyl)-L-Amino-Acid 5-Glutamyltransferase (Cyclizing)
   Gamma-Glutamylcysteine => 5-Oxoproline + L-Cysteine  (cytosol)
   Genes: dru:Desru_2680

Genes: mfu:LILAB_15280, lmay:DPV73_19440, nax:HC341_09255, lbi:LEPBI_II0106, aeh:Mlg_0336, psez:HME7025_00498, ald:GFH31_09110, bdc:DOE51_18175, nba:CUN60_02420, pcay:FRD00_03885, gai:IMCC3135_03320, aeh:Mlg_2514, ops:A8A54_04665, lmoo:LMOSLCC2378_0924, pmai:CF386_02985, epe:CI789_19660, ccro:CMC5_074660, dru:Desru_2680, sox:TM7x_02300, gvi:gll0729, phn:PAEH1_05000, cga:Celgi_2536, aun:AWM73_05260, sbe:RAAC3_TM7C01G0839, amr:AM1_3796, xcz:EBN15_04645, lali:LA20249_09250, nur:ATY38_14835, sbag:UW38_C0001G0262, ask:EI285_04925, cac:CA_C1570, oho:Oweho_0446, scn:Solca_2446, bsto:C0V70_11445, pnp:IJ22_20340, dwd:DSCW_40810, din:Selin_1303, hdn:Hden_2835

Subsystem: Glutathione metabolism